Enterobacter-Hormaechei (paromita98/RECONSTRUCTION-OF-GENOME-SCALE-METABOLIC-MODEL): propanoyl-CoA degradation II
Organism: Enterobacter hormaechei
15 reactions and 4 genes.

- 3-Hydroxypropanoyl-CoA <=> H2O + Acrylyl-CoA in the cytosol. 3-Hydroxypropionyl-CoA hydro-lyase (EC 4.2.1.17), encoded by NZ_CP035385_1_3338516_3336381 or NZ_CP035385_1_4609742_4611928. KEGG R03045; MetaNetX MNXR100691.
- H2O + 3-Hydroxypropanoyl-CoA => 2 H+ + CoA + Hydracrylic acid in the cytosol. rxn02260 (EC 3.1.2.4), encoded by NZ_CP035385_1_2224056_2224805. KEGG R03157; MetaNetX MNXR107991.
- NAD + Hydracrylic acid <=> H+ + NADH + 3-Oxopropanoate in the cytosol. 3-hydroxypropanoate:NAD+ oxidoreductase (EC 1.1.1.59), encoded by NZ_CP035385_1_1185542_1183881. KEGG R01608; MetaNetX MNXR94902.
- NAD + CoA + 3-Oxopropanoate => CO2 + NADH + Acetyl-CoA in the cytosol. 3-Oxopropanoate:NAD+ oxidoreductase (decarboxylating, CoA-acetylating) (EC 1.2.1.18), no gene assigned. KEGG R00705; MetaNetX MNXR101665.
- NADP + CoA + 3-Oxopropanoate => CO2 + NADPH + Acetyl-CoA in the cytosol. 3-Oxopropanoate:NADP+ oxidoreductase (decarboxylating, CoA-acetylating) (EC 1.2.1.18), no gene assigned. KEGG R00706; MetaNetX MNXR106650.
- NADP + CoA + 3-Oxopropanoate <=> H+ + NADPH + Malonyl-CoA in the cytosol. 3-oxopropanoate:NADP+ oxidoreductase (CoA-malonylating) (EC 1.2.1.18), no gene assigned. KEGG R00740; MetaNetX MNXR106663.
- H2O + 3-Hydroxypropanoyl-CoA => 2 H+ + CoA + Hydracrylic acid in the cytosol. rxn02261 (EC 3.1.2.4), encoded by NZ_CP035385_1_2224056_2224805. KEGG R03158; MetaNetX MNXR94900.
- H2O + 3-Hydroxyisobutyryl-CoA => 2 H+ + CoA + 3-Hydroxyisobutyrate in the cytosol. 3-Hydroxy-2-methylpropanoyl-CoA hydrolase (EC 3.1.2.4), encoded by NZ_CP035385_1_2224056_2224805. KEGG R03352; MetaNetX MNXR108112.
- H2O + (S)-3-Hydroxyisobutyryl-CoA => H+ + CoA + 3-Hydroxyisobutyrate in the cytosol. (S)-3-Hydroxyisobutyryl-CoA hydrolase (EC 3.1.2.4), encoded by NZ_CP035385_1_2224056_2224805.
- H+ + O2 + strcoa => H2O2 + (2E)-Octadecenoyl-CoA in the cytosol. acyl-CoA oxidase (octadecanoyl-CoA), peroxisomal (EC 1.3.3.6), no gene assigned.
- O2 + Palmitoyl-CoA => H2O2 + (2E)-Hexadecenoyl-CoA in the cytosol. acyl-CoA oxidase (hexadecanoyl-CoA), peroxisomal (EC 1.3.3.6), no gene assigned.
- O2 + Myristoyl-CoA => H2O2 + (2E)-Tetradecenoyl-CoA in the cytosol. acyl-CoA oxidase (EC 1.3.3.6), no gene assigned.
- O2 + Lauroyl-CoA => H2O2 + (2E)-Dodecenoyl-CoA in the cytosol. acyl-CoA oxidase (dodecanoyl-CoA), peroxisomal (EC 1.3.3.6), no gene assigned.
- O2 + Decanoyl-CoA => H2O2 + (2E)-Decenoyl-CoA in the cytosol. acyl-CoA oxidase (decanoyl-CoA), peroxisomal (EC 1.3.3.6), no gene assigned.
- H2O + 3-Hydroxyisobutyryl-CoA => 2 H+ + CoA + (2R)-3-hydroxy-2-methylpropanoate in the cytosol. 3-Hydroxy-2-methylpropanoyl-CoA hydrolase (EC 3.1.2.4), encoded by NZ_CP035385_1_2224056_2224805.